Pathway: Sulfur cycle - Klebsiella quasipneumoniae
KEGG pathway kqu01320
Organism: Klebsiella quasipneumoniae (Prokaryotes > Bacteria > Enterobacteria > Klebsiella)
Projected from a reference pathway through KEGG orthologs, so not all of it need apply to this organism.
Class: Pathway map

Assimilatory sulfate reduction, sulfate => H2S (module M00176, complete in this genome):
1) Sulfate => Adenylyl sulfate. ATP + Sulfate <=> Diphosphate + Adenylyl sulfate (R00529, EC 2.7.7.4). Catalysed by sulfate adenylyltransferase subunit 1: AVR78_25365; sulfate adenylyltransferase subunit 2: AVR78_25370.
2) Adenylyl sulfate => 3'-Phosphoadenylyl sulfate. ATP + Adenylyl sulfate <=> ADP + 3'-Phosphoadenylyl sulfate (R00509, EC 2.7.1.25). Catalysed by adenylylsulfate kinase: AVR78_25360.
3) 3'-Phosphoadenylyl sulfate => Sulfite. Thioredoxin + 3'-Phosphoadenylyl sulfate <=> Thioredoxin disulfide + Sulfite + Adenosine 3',5'-bisphosphate (R02021, EC 1.8.4.8). Catalysed by phosphoadenosine phosphosulfate reductase: AVR78_25385.
4) Sulfite => Hydrogen sulfide. Hydrogen sulfide + 3 NADP+ + 3 H2O <=> Sulfite + 3 NADPH + 3 H+ (R00858, EC 1.8.1.2). Catalysed by sulfite reductase (NADPH) flavoprotein alpha-component: AVR78_25395; sulfite reductase (NADPH) hemoprotein beta-component: AVR78_25390.

Further reactions:
  Hydrogen sulfide => L-Cysteine. O-Acetyl-L-serine + Hydrogen sulfide <=> L-Cysteine + Acetate (R00897, EC 2.5.1.47). Catalysed by cysteine synthase: AVR78_10415, AVR78_23380.

Modules complete in this genome:
  Cysteine biosynthesis, serine => cysteine (M00021)
  Assimilatory sulfate reduction, sulfate => H2S (M00176)
